Citrate cycle (TCA cycle) in Synechocystis sp. PCC 6803
Subsystem of iJN678 (SBRG/bigg_models_data), a genome-scale metabolic model of Synechocystis sp. PCC 6803. It holds 6 reactions and 7 genes.

reaction | equation | compartment | EC | gene rule | PMID
FUM: fumarase | H2O + Fumarate <-> L-Malate | cytosplasm | 4.2.1.2 | slr0018 | -
MDH: malate dehydrogenase | Nicotinamide adenine dinucleotide + L-Malate <-> H+ + Nicotinamide adenine dinucleotide - reduced + Oxaloacetate | cytosplasm | 1.1.1.37 | sll0891 | -
CS: citrate synthase | H2O + Acetyl-CoA + Oxaloacetate -> H+ + Coenzyme A + Citrate | cytosplasm | 2.3.3.1 | sll0401 | -
ACONT: aconitase | Citrate <-> Isocitrate | cytosplasm | 4.2.1.3 | slr0665 | -
ICDHy: isocitrate dehydrogenase (NADP) | Nicotinamide adenine dinucleotide phosphate + Isocitrate -> CO2 + Nicotinamide adenine dinucleotide phosphate - reduced + 2-Oxoglutarate | cytosplasm | 1.1.1.42 | slr1289 | -
SUCOAS: succinyl-CoA synthetase (ADP-forming) | ATP + Coenzyme A + Succinate <-> ADP + Phosphate + Succinyl-CoA | cytosplasm | 6.2.1.5 | sll1023 and sll1557 | -

Genes: slr0665, sll0401, slr0018, slr1289, sll0891, sll1023, sll1557